One subsystem of Path2Models BMID000000142708, a genome-scale metabolic model of Oligotropha carboxidovorans (strain ATCC 49405 / DSM 1227 / OM5): 20 reactions and 15 genes.
The model assigns no subsystems; reactions are grouped by the KEGG pathway of their KEGG reaction, so a group may be only a fragment of its pathway. Arrows are two-way because the pipeline did not curate directions.

reaction | equation | compartment | EC | gene rule | PMID
butanoyl-CoA:acetyl-CoA C-butanoyltransferase | CoA + 3-oxohexanoyl-CoA <=> acetyl-CoA(4-) + butanoyl-CoA | intracellular | 2.3.1.155, 2.3.1.16, 2.3.1.9 | OCA5_c04030 or OCA5_c06900 or OCA5_c27460 or OCA5_c29670 | -
(S)-hydroxyhexanoyl-CoA:NAD+ oxidoreductase | H(+) + NADH(2-) + 3-oxohexanoyl-CoA <=> (S)-3-hydroxyhexanoyl-CoA + NAD(+) | intracellular | 1.1.1.211, 1.1.1.35 | OCA5_c27450 | -
(S)-Hydroxyhexanoyl-CoA hydro-lyase | H2O + trans-hex-2-enoyl-CoA <=> (S)-3-hydroxyhexanoyl-CoA | intracellular | 4.2.1.-, 4.2.1.17, 4.2.1.74 | OCA5_c27450 | -
(S)-hydroxyoctanoyl-CoA:NAD+ oxidoreductase | H(+) + NADH(2-) + 3-oxooctanoyl-CoA <=> (S)-3-hydroxyoctanoyl-CoA + NAD(+) | intracellular | 1.1.1.211, 1.1.1.35 | OCA5_c27450 | -
(S)-Hydroxyoctanoyl-CoA hydro-lyase | H2O + trans-oct-2-enoyl-CoA <=> (S)-3-hydroxyoctanoyl-CoA | intracellular | 4.2.1.17, 4.2.1.74 | OCA5_c27450 | -
(S)-hydroxydecanoyl-CoA:NAD+ oxidoreductase | H(+) + NADH(2-) + 3-oxodecanoyl-CoA <=> (S)-3-hydroxydecanoyl-CoA + NAD(+) | intracellular | 1.1.1.211, 1.1.1.35 | OCA5_c27450 | -
(S)-Hydroxydecanoyl-CoA hydro-lyase | H2O + trans-dec-2-enoyl-CoA <=> (S)-3-hydroxydecanoyl-CoA | intracellular | 4.2.1.17, 4.2.1.74 | OCA5_c27450 or MetaCyc_GJPZ_1189_MONOMER or MetaCyc_GJPZ_1295_MONOMER or MetaCyc_GJPZ_1371_MONOMER | -
(S)-3-hydroxydodecanoyl-CoA:NAD+ oxidoreductase | H(+) + NADH(2-) + 3-oxolauroyl-CoA <=> (S)-3-hydroxylauroyl-CoA + NAD(+) | intracellular | 1.1.1.211, 1.1.1.35 | OCA5_c27450 | -
(S)-3-Hydroxydodecanoyl-CoA hydro-lyase | H2O + trans-dodec-2-enoyl-CoA(4-) <=> (S)-3-hydroxylauroyl-CoA | intracellular | 4.2.1.17, 4.2.1.74 | OCA5_c27450 | -
(S)-3-Hydroxytetradecanoyl-CoA:NAD+ oxidoreductase | H(+) + NADH(2-) + 3-oxotetradecanoyl-CoA <=> (S)-3-hydroxytetradecanoyl-CoA + NAD(+) | intracellular | 1.1.1.211, 1.1.1.35 | OCA5_c27450 | -
(S)-3-Hydroxytetradecanoyl-CoA hydro-lyase | H2O + trans-tetradec-2-enoyl-CoA <=> (S)-3-hydroxytetradecanoyl-CoA | intracellular | 4.2.1.17, 4.2.1.74 | OCA5_c27450 | -
(S)-3-Hydroxyhexadecanoyl-CoA:NAD+ oxidoreductase | H(+) + NADH(2-) + 3-oxopalmitoyl-CoA(4-) <=> NAD(+) + (S)-3-hydroxypalmitoyl-CoA | intracellular | 1.1.1.211, 1.1.1.35 | OCA5_c27450 | -
(S)-3-Hydroxyhexadecanoyl-CoA hydro-lyase | H2O + (E)-hexadec-2-enoyl-CoA <=> (S)-3-hydroxypalmitoyl-CoA | intracellular | 4.2.1.17, 4.2.1.74 | OCA5_c27450 | -
hexadecanoyl-CoA:NADP+ trans-2-oxidoreductase | H(+) + (E)-hexadec-2-enoyl-CoA + NADPH <=> NADP(+) + palmitoyl-CoA | intracellular | 1.3.1.38, 1.3.1.8 | OCA5_c27470 | -
trans-Tetradec-2-enoyl-CoA reductase | H(+) + NADPH + trans-tetradec-2-enoyl-CoA <=> myristoyl-CoA(4-) + NADP(+) | intracellular | 1.3.1.38, 1.3.1.8 | OCA5_c27470 | -
trans-Dodec-2-enoyl-CoA reductase | H(+) + NADPH + trans-dodec-2-enoyl-CoA(4-) <=> lauroyl-CoA(4-) + NADP(+) | intracellular | 1.3.1.38, 1.3.1.8 | OCA5_c27470 | -
trans-Dec-2-enoyl-CoA reductase | H(+) + trans-dec-2-enoyl-CoA + NADPH <=> decanoyl-CoA + NADP(+) | intracellular | 1.3.1.38, 1.3.1.8 | OCA5_c27470 | -
trans-Oct-2-enoyl-CoA reductase | H(+) + NADPH + trans-oct-2-enoyl-CoA <=> octanoyl-CoA(4-) + NADP(+) | intracellular | 1.3.1.38, 1.3.1.8 | OCA5_c27470 | -
trans-Hex-2-enoyl-CoA reductase | H(+) + NADPH + trans-hex-2-enoyl-CoA <=> NADP(+) + hexanoyl-CoA | intracellular | 1.3.1.38, 1.3.1.8 | OCA5_c27470 | -
Palmitoyl-CoA hydrolase | H2O + palmitoyl-CoA <=> H(+) + palmitate + CoA | intracellular | 3.1.2.2, 3.1.2.22 | OCA5_c27440 or OCA5_c01780 or OCA5_c33660 or OCA5_c07430 or OCA5_c12970 or MetaCyc_GJPZ_2744_MONOMER | -

Genes: OCA5_c04030, OCA5_c06900, OCA5_c27460, OCA5_c29670, OCA5_c27450, MetaCyc_GJPZ_1189_MONOMER, MetaCyc_GJPZ_1295_MONOMER, MetaCyc_GJPZ_1371_MONOMER, OCA5_c27440, OCA5_c01780, OCA5_c33660, OCA5_c07430, OCA5_c12970, MetaCyc_GJPZ_2744_MONOMER, OCA5_c27470

Subsystem: Fatty acid elongation